Valine, leucine and isoleucine biosynthesis in Neisseria meningitidis serogroup C (strain 8013)
Subsystem of Path2Models BMID000000142762, a genome-scale metabolic model of Neisseria meningitidis serogroup C (strain 8013). It holds 24 reactions and 12 genes.
The model assigns no subsystems; reactions are grouped by the KEGG pathway of their KEGG reaction, so a group may be only a fragment of its pathway. Arrows are two-way because the pipeline did not curate directions.

reaction | equation | compartment | EC | gene rule | PMID
R03898 | H2O + citraconate(2-) <-> D-erythro-3-methylmalate(2-) | intracellular | 4.2.1.35 | NMV_1149 or NMV_1151 | -
(2R,3S)-3-methylmalate:NAD+ oxidoreductase | NADH(2-) + CO(2) + 2-oxobutanoate <-> D-erythro-3-methylmalate(2-) + NAD(+) | intracellular | 1.1.1.85, 1.1.1.n5 | NMV_1147 | -
3-Isopropylmalate:NAD+ oxidoreductase | H(+) + NADH(2-) + (2S)-2-isopropyl-3-oxosuccinate(2-) <-> NAD(+) + (2R,3S)-3-isopropylmalate(2-) | intracellular | 1.1.1.85 | NMV_1147 | -
3-Isopropylmalate hydro-lyase | (2R,3S)-3-isopropylmalate(2-) <-> 2-isopropylmaleate(2-) + H2O | intracellular | 4.2.1.33 | NMV_1149 or NMV_1151 | -
2-Isopropylmalate hydro-lyase | (2S)-2-isopropylmalate(2-) <-> 2-isopropylmaleate(2-) + H2O | intracellular | 4.2.1.33 | NMV_1149 or NMV_1151 | -
L-leucine:NAD+ oxidoreductase (deaminating) | H(+) + NADH(2-) + NH4(+) + 4-methyl-2-oxopentanoate <-> L-leucine zwitterion + H2O + NAD(+) | intracellular | 1.4.1.9 | NMV_0373 | -
L-Leucine:2-oxoglutarate aminotransferase | 4-methyl-2-oxopentanoate + L-glutamate <-> L-leucine zwitterion + 2-oxoglutarate | intracellular | 2.6.1.42, 2.6.1.6, 2.6.1.67 | NMV_0373 | -
L-Valine:2-oxoglutarate aminotransferase | 3-methyl-2-oxobutanoate + L-glutamate <-> L-valine zwitterion + 2-oxoglutarate | intracellular | 2.6.1.42, 2.6.1.6 | NMV_0373 or NMV_0912 or NMV_1985 | -
L-Isoleucine:2-oxoglutarate aminotransferase | 2-oxoglutarate + L-isoleucine zwitterion <-> (S)-3-methyl-2-oxovalerate + L-glutamate | intracellular | 2.6.1.42, 2.6.1.67 | NMV_0373 | -
(R)-2,3-Dihydroxy-3-methylpentanoate hydro-lyase | H2O + (S)-3-methyl-2-oxovalerate <-> (2R,3R)-2,3-dihydroxy-3-methylpentanoate | intracellular | 4.2.1.9 | NMV_1239 | -
(R)-2,3-Dihydroxy-3-methylpentanoate:NADP+ oxidoreductase (isomerizing) | H(+) + (R)-3-hydroxy-3-methyl-2-oxopentanoate + NADPH <-> (2R,3R)-2,3-dihydroxy-3-methylpentanoate + NADP(+) | intracellular | 1.1.1.86 | NMV_0826 | -
(R)-2,3-Dihydroxy-3-methylbutanoate:NADP+ oxidoreductase (isomerizing) | H(+) + 3-hydroxy-3-methyl-2-oxobutanoate + NADPH <-> NADP(+) + 2,3-dihydroxy-3-methylbutanoate | intracellular | 1.1.1.86 | NMV_0826 | -
2,3-Dihydroxy-3-methylbutanoate hydro-lyase | 2,3-dihydroxy-3-methylbutanoate <-> H2O + 3-methyl-2-oxobutanoate | intracellular | 4.2.1.9 | NMV_1239 | -
acetyl-CoA:3-methyl-2-oxobutanoate C-acetyltransferase (thioester-hydrolysing, carboxymethyl-forming) | H2O + acetyl-CoA(4-) + 3-methyl-2-oxobutanoate <-> H(+) + CoA + (2S)-2-isopropylmalate(2-) | intracellular | 2.3.3.13, 4.1.3.12 | NMV_1323 | -
L-Valine:pyruvate aminotransferase | 3-methyl-2-oxobutanoate + L-alanine zwitterion <-> L-valine zwitterion + pyruvate | intracellular | 2.6.1.66 | NMV_0912 or NMV_1985 or NMV_0373 | -
pyruvate:2-oxobutanoate acetaldehydetransferase (decarboxylating) | H(+) + 2-oxobutanoate + pyruvate <-> (S)-2-hydroxy-2-ethyl-3-oxobutanoate + CO(2) | intracellular | 2.2.1.6, 4.1.3.18 | NMV_0823 or NMV_0824 | -
(S)-2-Aceto-2-hydroxybutanoate:NADP+ oxidoreductase (isomerizing) | (S)-2-hydroxy-2-ethyl-3-oxobutanoate <-> (R)-3-hydroxy-3-methyl-2-oxopentanoate | intracellular | 1.1.1.86, 5.4.99.3 | NMV_0826 | -
pyruvate:pyruvate acetaldehydetransferase (decarboxylating) | H(+) + 2 pyruvate <-> CO(2) + 2-acetyllactate | intracellular | 2.2.1.6, 4.1.3.18 | NMV_0823 or NMV_0824 | -
2-Acetolactate methylmutase | 3-hydroxy-3-methyl-2-oxobutanoate <-> 2-acetyllactate | intracellular | 1.1.1.86, 5.4.99.3 | NMV_0826 | -
R01652 | H(+) + (2S)-2-isopropyl-3-oxosuccinate(2-) <-> CO(2) + 4-methyl-2-oxopentanoate | intracellular | 1.1.1.85 | NMV_1147 | -
L-Valine:NAD+ oxidoreductase(deaminating) | H(+) + NADH(2-) + NH4(+) + 3-methyl-2-oxobutanoate <-> L-valine zwitterion + H2O + NAD(+) | intracellular | 1.4.1.23, 1.4.1.9 | NMV_0373 or NMV_0912 or NMV_1985 | -
L-Isoleucine:NAD+ oxidoreductase(deaminating) | H2O + L-isoleucine zwitterion + NAD(+) <-> H(+) + NADH(2-) + NH4(+) + (S)-3-methyl-2-oxovalerate | intracellular | 1.4.1.9 | NMV_0373 | -
L-threonine ammonia-lyase (2-oxobutanoate-forming) | NH4(+) + 2-oxobutanoate <-> L-threonine zwitterion | intracellular | 4.3.1.19 | NMV_1522 | -
(R)-2-Methylmalate hydro-lyase | H2O + citraconate(2-) <-> D-citramalate(2-) | intracellular | 4.2.1.35 | NMV_1149 or NMV_1151 | -

Genes: NMV_1522, NMV_0373, NMV_0912, NMV_1985, NMV_1149, NMV_1151, NMV_1147, NMV_0826, NMV_1323, NMV_1239, NMV_0823, NMV_0824